EMBL GEMs Enhydrobacter aerosaccus ATCC 27094: Threonine and Lysine Metabolism
Organism: Enhydrobacter aerosaccus ATCC 27094
13 reactions and 23 genes.
The model file names no subsystems; reactions are grouped by the subsystem or pathway that their identifiers have in BiGG, VMH, KEGG or MetaCyc, so a group may be only a fragment of its pathway.

1. Aspartate kinase, EC 2.7.2.4
   L-Aspartate + ATP <=> 4-Phospho-L-aspartate + ADP  (cytosol)
   Genes: WP_085937352.1

2. Aspartate-semialdehyde dehydrogenase, EC 1.2.1.11
   L-Aspartate 4-semialdehyde + Nicotinamide adenine dinucleotide phosphate + Phosphate <=> 4-Phospho-L-aspartate + H+ + Nicotinamide adenine dinucleotide phosphate - reduced  (cytosol)
   Genes: WP_085934487.1 or WP_085935211.1

3. L-allo-threonine dehydrogenase, EC 1.1.1.381
   L-Allo-threonine + Nicotinamide adenine dinucleotide phosphate <=> L-2-Amino-3-oxobutanoate + H+ + Nicotinamide adenine dinucleotide phosphate - reduced  (cytosol)
   Genes: WP_085932656.1 or WP_085933781.1

4. Homoserine dehydrogenase (NADPH), EC 1.1.1.3
   L-Homoserine + Nicotinamide adenine dinucleotide phosphate <=> L-Aspartate 4-semialdehyde + H+ + Nicotinamide adenine dinucleotide phosphate - reduced  (cytosol)
   Genes: WP_085933075.1

5. Dihydrodipicolinate synthase
   L-Aspartate 4-semialdehyde + Pyruvate => 2,3-Dihydrodipicolinate + H+ + 2 H2O  (cytosol)
   Genes: WP_085932383.1 or WP_085932809.1 or WP_085937179.1 or WP_085937842.1

6. Dihydrodipicolinate reductase (NADPH), EC 1.3.1.26
   2,3-Dihydrodipicolinate + H+ + Nicotinamide adenine dinucleotide phosphate - reduced => Nicotinamide adenine dinucleotide phosphate + 2,3,4,5-Tetrahydrodipicolinate  (cytosol)
   Genes: WP_085934954.1

7. Tetrahydrodipicolinate succinylase, EC 2.3.1.117
   H2O + Succinyl-CoA + 2,3,4,5-Tetrahydrodipicolinate => Coenzyme A + N-Succinyl-2-L-amino-6-oxoheptanedioate  (cytosol)
   Genes: WP_085933667.1 or WP_085934962.1

8. Succinyldiaminopimelate transaminase, EC 2.6.1.17
   2-Oxoglutarate + N-Succinyl-LL-2,6-diaminoheptanedioate <=> L-Glutamate + N-Succinyl-2-L-amino-6-oxoheptanedioate  (cytosol)
   Genes: WP_085932847.1 or WP_085936278.1 or WP_085936977.1

9. Homoserine kinase, EC 2.7.1.39
   ATP + L-Homoserine => ADP + H+ + O-Phospho-L-homoserine  (cytosol)
   Genes: WP_085934736.1

10. Threonine synthase, EC 4.2.3.1
   H2O + O-Phospho-L-homoserine => Phosphate + L-Threonine  (cytosol)
   Genes: WP_085932034.1 or WP_085934225.1

11. Succinyl-diaminopimelate desuccinylase, EC 3.5.1.18
   H2O + N-Succinyl-LL-2,6-diaminoheptanedioate => LL-2,6-Diaminoheptanedioate + Succinate  (cytosol)
   Genes: WP_085934053.1 or WP_085934642.1

12. Diaminopimelate epimerase, EC 5.1.1.7
   LL-2,6-Diaminoheptanedioate <=> Meso-2,6-Diaminoheptanedioate  (cytosol)
   Genes: WP_085936372.1

13. Diaminopimelate decarboxylase, EC 4.1.1.20
   Meso-2,6-Diaminoheptanedioate + H+ => CO2 + L-Lysine  (cytosol)
   Genes: WP_085932274.1

Genes: WP_085934487.1, WP_085935211.1, WP_085937352.1, WP_085932656.1, WP_085933781.1, WP_085932274.1, WP_085936372.1, WP_085934954.1, WP_085932383.1, WP_085932809.1, WP_085937179.1, WP_085937842.1, WP_085933075.1, WP_085934736.1, WP_085934053.1, WP_085934642.1, WP_085932847.1, WP_085936278.1, WP_085936977.1, WP_085933667.1, WP_085934962.1, WP_085932034.1, WP_085934225.1